2702.105 (emmamglass/bacterialvaginosis_interactions): Nicotinate and nicotinamide metabolism
Organism: Gardnerella vaginalis
13 reactions and 14 genes.
The model file names no subsystems; reactions are grouped by the subsystem or pathway that their identifiers have in BiGG, VMH, KEGG or MetaCyc, so a group may be only a fragment of its pathway.
The model names genes by KEGG entries, such as poc:NCTC13071_01717. These are probably homologs, not this organism's own genes.

- H2O + NAD => AMP + 2 H+ + Nicotinamide ribonucleotide in the cytosol. NAD diphosphatase (EC 3.6.1.22, 3.6.1.9), encoded by poc:NCTC13071_01717.
- H2O + Nicotinamide ribonucleotide <=> NH3 + Nicotinate ribonucleotide in the cytosol. Nicotinamide-D-ribonucleotide amidohydrolase (EC 3.5.1.42), encoded by gvg:HMPREF0421_20869.
- ATP + Nicotinate ribonucleotide => Deamido-NAD + PPi in the cytosol. Atp:Nicotinamide-Nucleotide Adenylyltransferase, Nucleus (EC 2.7.7.1, 2.7.7.18), encoded by gvg:HMPREF0421_20862 or mul:MUL_3692.
- H2O + Deamido-NAD <=> AMP + 2 H+ + Nicotinate ribonucleotide in the cytosol. Deamino-NAD+ nucleotidohydrolase (EC 3.6.1.22, 3.6.1.9), encoded by poc:NCTC13071_01717.
- H2O + Nicotinate ribonucleotide => Nicotinate D-ribonucleoside + Phosphate in the cytosol. Nicotinate D-ribonucleotide phosphohydrolase (EC 3.1.3.5), encoded by bih:BIP78_1623.
- PPi + Nicotinate ribonucleotide <=> PRPP + Niacin in the cytosol. Nicotinate Phosphoribosyltransferase (EC 2.4.2.11), encoded by gvg:HMPREF0421_21136 or aaxa:NCTC10138_01451.
- H2O + Nicotinamide <=> Niacin + NH3 in the cytosol. Nicotinamidase (EC 3.5.1.19, 3.5.1.4), encoded by tep:TepRe1_1603.
- H2O + ATP + L-Glutamine + Deamido-NAD => NAD + PPi + AMP + L-Glutamate + 2 H+ in the cytosol. Nad(+) Synthase (Glutamine-Hydrolysing) (EC 6.3.5.1), encoded by gvg:HMPREF0421_20632.
- ATP + Nicotinamide ribonucleotide <=> NAD + PPi in the cytosol. Atp:Nicotinamide-Nucleotide Adenylyltransferase, Nucleus (EC 2.7.7.1, 2.7.7.18), encoded by gvg:HMPREF0421_20862 or mul:MUL_3692.
- H2O + Nicotinamide ribonucleotide <=> Phosphate + N-Ribosylnicotinamide in the cytosol. Nicotinamide ribonucleotide phosphohydrolase (EC 3.1.3.5), encoded by bih:BIP78_1623.
- N-Ribosylnicotinamide + H2O => Nicotinamide + beta-D-Ribofuranose + H+ in the cytosol. N-ribosylnicotinamide ribohydrolase (EC 3.2.2.-, 3.2.2.1), encoded by gvg:HMPREF0421_21146 or gvg:HMPREF0421_20900 or gvh:HMPREF9231_1032.
- 2,6-Dihydroxypseudooxynicotine + H2O <=> 4-Methylaminobutyrate + 2,6-Dihydroxypyridine + H+ in the cytosol. 2,6-dihydroxypseudooxynicotinehydrolase (EC 3.7.1.-, 3.7.1.19), encoded by nca:Noca_0613.
- ATP + NAD <=> NADP + ADP + H+ in the cytosol. Rxnbwi-19.X (EC 2.7.1.23), encoded by gvg:HMPREF0421_20594.